One subsystem of . (ModelSEED/MicrobiomeNotebooks), a genome-scale metabolic model of Blautia hydrogenotrophica DSM 10507: 19 reactions and 19 genes.
The model file names no subsystems; reactions are grouped by the subsystem or pathway that their identifiers have in BiGG, VMH, KEGG or MetaCyc, so a group may be only a fragment of its pathway.

reaction | equation | compartment | EC | gene rule | PMID
Stachyose fructohydrolase | H2O + Stachyose <-> D-Fructose + Manninotriose | cytosol | 3.2.1.26 | CIHHOC_04630 | -
UDPglucose 4-epimerase | UDP-glucose <-> UDP-galactose | cytosol | 5.1.3.2 | CIHHOC_07130 | -
UDP-D-galactopyranose furanomutase | UDP-galactose <-> UDP-D-galacto-1,4-furanose | cytosol | 5.4.99.9 | CIHHOC_06960 | -
UDPglucose:alpha-D-galactose-1-phosphate uridylyltransferase | UDP-glucose + D-Galactose 1-phosphate <-> UDP-galactose + Glucose-1-phosphate | cytosol | 2.7.7.12 | CIHHOC_08930 and CIHHOC_08930 | -
sucrose glucohydrolase | H2O + Sucrose -> D-Glucose + D-Fructose | cytosol | 3.2.1.10, 3.2.1.20, 3.2.1.48 | CIHHOC_04630 | -
Galactitol-1-phosphate:NAD oxidoreductase | NAD + Galactitol 1-phosphate <-> NADH + H+ + D-Tagatose 6-phosphate | cytosol | 1.1.1.-, 1.1.1.251 | CIHHOC_02370 | -
UTP:D-Tagatose 6-phosphate 1-phosphotransferase | UTP + D-Tagatose 6-phosphate -> UDP + H+ + D-Tagatose 1,6-biphosphate | cytosol | 2.7.1.11 | CIHHOC_00265 or CIHHOC_03680 or CIHHOC_06990 or CIHHOC_07575 or CIHHOC_13770 or CIHHOC_14550 | -
ATP:D-tagatose-6-phosphate 1-phosphotransferase | ATP + D-Tagatose 6-phosphate <-> ADP + H+ + D-Tagatose 1,6-biphosphate | cytosol | 2.7.1.11, 2.7.1.144, 2.7.1.56 | CIHHOC_00265 or CIHHOC_03680 or CIHHOC_06990 or CIHHOC_07575 or CIHHOC_13770 or CIHHOC_14550 or CIHHOC_02380 or CIHHOC_07545 | -
ITP:D-Tagatose 6-phosphate 1-phosphotransferase | ITP + D-Tagatose 6-phosphate <-> H+ + IDP + D-Tagatose 1,6-biphosphate | cytosol | 2.7.1.11 | CIHHOC_00265 or CIHHOC_03680 or CIHHOC_06990 or CIHHOC_07575 or CIHHOC_13770 or CIHHOC_14550 | -
D-tagatose 1,6-bisphosphate D-glyceraldehyde-3-phosphate-lyase (glycerone-phosphate-forming) | D-Tagatose 1,6-biphosphate <-> Glycerone-phosphate + Glyceraldehyde3-phosphate | cytosol | 4.1.2.40 | CIHHOC_07570 | -
CTP:D-Tagatose 6-phosphate 1-phosphotransferase | CTP + D-Tagatose 6-phosphate -> H+ + CDP + D-Tagatose 1,6-biphosphate | cytosol | 2.7.1.11 | CIHHOC_00265 or CIHHOC_03680 or CIHHOC_06990 or CIHHOC_07575 or CIHHOC_13770 or CIHHOC_14550 | -
N-Acetyl-D-galactosamine 6-phosphate amidohydrolase | H2O + N-Acetyl-D-galactosamine 6-phosphate <-> Acetate + D-Galactosamine 6-phosphate | cytosol | 3.5.1.25 | CIHHOC_14905 | -
Raffinose fructohydrolase | H2O + Melitose -> D-Fructose + Melibiose | cytosol | 3.2.1.26 | CIHHOC_04630 | -
melibiose galactohydrolase | H2O + Melibiose -> D-Glucose + Galactose | cytosol | 3.2.1.22 | - | -
ATP:D-galactose 1-phosphotransferase | ATP + Galactose -> ADP + H+ + D-Galactose 1-phosphate | cytosol | 2.7.1.6 | CIHHOC_08925 | -
UTP:alpha-D-galactose-1-phosphate uridylyltransferase | UTP + D-Galactose 1-phosphate -> PPi + UDP-galactose | cytosol | 2.7.7.10 | CIHHOC_08930 | -
ATP:D-galactose 1-phosphotransferase | ATP + alpha-D-Galactose <-> ADP + H+ + D-Galactose 1-phosphate | cytosol | 2.7.1.6 | CIHHOC_08925 | -
D-galactose 1-epimerase | Galactose <-> alpha-D-Galactose | cytosol | - | CIHHOC_13780 or CIHHOC_15120 | -
Lactose galactohydrolase | H2O + LACT <-> Galactose + ALPHA-D-GLUCOSE | cytosol | 3.2.1.108, 3.2.1.23 | CIHHOC_02530 | -

Subsystem: Galactose metabolism